Organism: Mus musculus
Category: Metabolic

Summary:
A triglyceride (TG, triacylglycerol, TAG, or triacylglyceride) is an ester derived from glycerol and three fatty acids. Triglycerides are the main constituents of body fat in humans and other animals, as well as vegetable fat. They are also present in the blood to enable the bidirectional transference of adipose fat and blood glucose from the liver, and are a major component of human skin oils (Wikipedia). De novo biosynthesis of triglycerides is also known as the phosphatidic acid pathway, and it is mainly associated with the liver and adipose tissue. All membrane-localized enzymes are coloured dark green in the image. First, dihydroxyacetone phosphate (or glycerone phosphate) from glycolysis is used by the cytosolic enzyme glycerol-3-phosphate dehydrogenase [NAD(+)] to synthesize sn-glycerol 3-phosphate. Second, the mitochondrial outer membrane enzyme glycerol-3-phosphate acyltransferase esterifies an acyl-group to the sn-1 position of sn-glycerol 3-phosphate to form 1-acyl-sn-glycerol 3-phosphate (lysophosphatidic acid or LPA). The next three steps are localized to the endoplasmic reticulum membrane. The enzyme 1-acyl-sn-glycerol-3-phosphate acyltransferase converts LPA into phosphatidic acid (1,2-diacyl-sn-glycerol 3-phosphate) by esterifying an acyl-group to the sn-2 position of the glycerol backbone. Next, magnesium-dependent phosphatidate phosphatase catalyzes the conversion of phosphatidic acid into diacylglycerol. Last, the enzyme diacylglycerol O-acyltransferase synthesizes triacylglycerol from diacylglycerol and a fatty acyl-CoA.

Steps:
1. NADH + Dihydroxyacetone phosphate + Hydrogen Ion => NAD + Glycerol 3-phosphate; enzyme: Glycerol-3-phosphate dehydrogenase [NAD(+)], cytoplasmic (Gpd1)
2. Docosanoyl-CoA + Glycerol 3-phosphate => Coenzyme A + LPA(22:0/0:0); enzyme: Glycerol-3-phosphate acyltransferase 1, mitochondrial (Gpam)
3. Transport: LPA(22:0/0:0) [Mitochondrial Outer Membrane] => LPA(22:0/0:0) [Endoplasmic Reticulum Membrane]
4. Isotridecanoyl-CoA + LPA(22:0/0:0) => Coenzyme A + PA(22:0/i-13:0); enzyme: 1-acyl-sn-glycerol-3-phosphate acyltransferase beta (Agpat2)
5. Water + PA(22:0/i-13:0) => DG(22:0/i-13:0/0:0) + Phosphate; enzyme: Phosphatidate phosphatase LPIN1 (Lpin1)
6. DG(22:0/i-13:0/0:0) + Isotridecanoyl-CoA => Coenzyme A + TG(22:0/i-13:0/i-13:0); enzyme: Diacylglycerol O-acyltransferase 1 (Dgat1)

Linked pathways:
Glycolysis via Dihydroxyacetone phosphate

Proteins:
Diacylglycerol O-acyltransferase 1 (Dgat1, Q9Z2A7); Glycerol-3-phosphate acyltransferase 1, mitochondrial (Gpam, Q61586); Phosphatidate phosphatase LPIN1 (Lpin1, Q91ZP3); 1-acyl-sn-glycerol-3-phosphate acyltransferase beta (Agpat2, Q8K3K7); Glycerol-3-phosphate dehydrogenase [NAD(+)], cytoplasmic (Gpd1, P13707)

Metabolites:
Coenzyme A; DG(22:0/i-13:0/0:0); Dihydroxyacetone phosphate; Docosanoyl-CoA; Glycerol 3-phosphate; Hydrogen Ion; Isotridecanoyl-CoA; LPA(22:0/0:0); NAD; NADH; PA(22:0/i-13:0); Phosphate; TG(22:0/i-13:0/i-13:0); Water

Pathway: De Novo Triacylglycerol Biosynthesis TG(22:0/i-13:0/i-13:0) (SMP0102688, PW103728)